504 (emmaatlls/git_repository_emma): Lysine degradation
Organism: an organism or community that the file does not name
3 reactions and 2 genes.
The model file names no subsystems; reactions are grouped by the subsystem or pathway that their identifiers have in BiGG, VMH, KEGG or MetaCyc, so a group may be only a fragment of its pathway.

reaction | equation | compartment | EC | gene rule | PMID
ALDH_1 | H2O + (S)-Methylmalonate semialdehyde + Nicotinamide adenine dinucleotide ⇌ 2 H+ + Methylmalonate + Nicotinamide adenine dinucleotide - reduced | cytosol | - | - | -
GCDH | Glutaryl-CoA mitochondria ⇌ Crotonoyl-CoA + CO2 + H+ | cytosol | - | BJFLDI_01816 | -
OGDE1 | 2 Oxoadipate + Lipoamide + H+ → S-Glutaryldihydrolipoamide + CO2 | cytosol | - | BJFLDI_00758 | -

Genes: BJFLDI_01816, BJFLDI_00758